Path2Models BMID000000141494: Ethylbenzene degradation
Organism: Geobacillus thermodenitrificans (strain NG80-2)
1 reaction and 2 genes.
The model assigns no subsystems; reactions are grouped by the KEGG pathway of their KEGG reaction, so a group may be only a fragment of its pathway. Arrows are two-way because the pipeline did not curate directions.

reaction | equation | compartment | EC | gene rule | PMID
R05506 | CoA + 3-oxo-3-phenylpropionyl-CoA ⇌ acetyl-CoA(4-) + benzoyl-CoA | intracellular | 2.3.1.-, 2.3.1.16 | GTNG_1175 or GTNG_2959 | -